Glycerolipid metabolism in Lacticaseibacillus paracasei N1115
Subsystem of Lactobacillus paracasei N1115 (Tjmoutinho/Lactobacillus), a genome-scale metabolic model of Lacticaseibacillus paracasei N1115. It holds 3 reactions and 5 genes.
The model file names no subsystems; reactions are grouped by the subsystem or pathway that their identifiers have in BiGG, VMH, KEGG or MetaCyc, so a group may be only a fragment of its pathway.

1. glycerol:NAD+ 2-oxidoreductase, EC 1.1.1.6
   NAD + Glycerol ⇌ NADH + H+ + Glycerone  (cytosol)
   Genes: 1446494_._3_._peg_._2795 or 1446494_._3_._peg_._2795

2. ATP:glycerol 3-phosphotransferase, EC 2.7.1.30
   ATP + Glycerol ⇌ ADP + H+ + Glycerol-3-phosphate  (cytosol)
   Genes: 1446494_._3_._peg_._2583 or 1446494_._3_._peg_._458

3. Glycerol:NAD+ oxidoreductase, EC 1.1.1.-, 1.1.1.1, 1.1.1.21
   NAD + Glycerol ⇌ NADH + H+ + D-Glyceraldehyde  (cytosol)
   Genes: 1446494_._3_._peg_._2035 or 1446494_._3_._peg_._2109

Genes: 1446494_._3_._peg_._2795, 1446494_._3_._peg_._2583, 1446494_._3_._peg_._458, 1446494_._3_._peg_._2035, 1446494_._3_._peg_._2109